Glutamate metabolism in Escherichia coli KTE162
Subsystem of AGORA2 Escherichia coli KTE162, a genome-scale metabolic model of Escherichia coli KTE162, version 2.01. It holds 12 reactions and 21 genes.

- D-Glutamate ⇌ 5-Oxo-D-proline + H2O in the cytosol. D-Glutamate hydro-lyase (cyclizing), encoded by A31I_RS09135.
- D-Glutamate ⇌ L-glutamate in the cytosol. glutamate racemase (EC 5.1.1.3), encoded by 1182734.3.4497.peg.
- 4-Aminobutanoate + 2-Oxoglutarate ⇌ L-glutamate + Succinic semialdehyde in the cytosol. 4-aminobutyrate transaminase (EC 2.6.1.19), encoded by A31I_RS09015.
- 2-Oxoglutarate + L-alanine ⇌ L-glutamate + Pyruvate in the cytosol. L-Alanine Transaminase (EC 2.6.1.2), encoded by 1182734.3.2708.peg.
- ATP + L-glutamate + H+ ⇌ ADP + L-Glutamyl 1-phosphate in the cytosol. ATP:L-glutamate 1-phosphotransferase, encoded by WP_000111269.1 or A31I_RS07660.
- ATP + L-glutamate + Ammonium → ADP + L-glutamine + H+ + phosphate in the cytosol. Glutamine Synthetase (EC 6.3.1.2), encoded by 1182734.3.4387_18.peg.
- L-glutamine + H2O → L-glutamate + Ammonium in the cytosol. glutaminase (EC 1.4.1.13, 1.4.7.1, 3.5.1.2, 3.5.1.38, 4.3.3.6, 6.3.4.2, 6.3.5.2, 6.3.5.4, 6.3.5.5), encoded by 1182734.3.1850.peg or 1182734.3.760.peg.
- L-glutamate + H+ → 4-Aminobutanoate + CO2 in the cytosol. Glutamate Decarboxylase (EC 4.1.1.15), encoded by (A31I_RS14625 or A31I_RS04310) or (WP_000978630.1 or WP_001295380.1).
- 2 L-glutamate + NADP+ ⇌ 2-Oxoglutarate + L-glutamine + H+ + NADPH in the cytosol. L-Glutamate:NADP+ oxidoreductase (transaminating) (EC 1.4.1.13), encoded by (A31I_RS09075 or A31I_RS05795) and A31I_RS05800.
- 2-Oxoglutarate + L-glutamine + H+ + NADH → 2 L-glutamate + NAD+ in the cytosol. glutamate synthase (NADH2) (EC 1.4.1.13), encoded by 1182734.3.2857_2.peg or 1182734.3.2987_2.peg or 1182734.3.3700_1.peg or 1182734.3.3701_2.peg.
- 1-Pyrroline-5-carboxylate + 2 H2O + NAD+ → L-glutamate + H+ + NADH in the cytosol. 1-pyrroline-5-carboxylate dehydrogenase (EC 1.5.1.12), encoded by A31I_RS17235.
- L-Glutamate 5-semialdehyde + H2O + NAD+ → L-glutamate + 2 H+ + NADH in the cytosol. 1-pyrroline-5-carboxylate dehydrogenase (EC 1.5.1.12), encoded by A31I_RS17235.

Genes: A31I_RS09015, 1182734.3.2708.peg, WP_000111269.1, A31I_RS07660, 1182734.3.4387_18.peg, A31I_RS14625, A31I_RS04310, WP_000978630.1, WP_001295380.1, A31I_RS09135, 1182734.3.1850.peg, 1182734.3.760.peg, A31I_RS09075, A31I_RS05795, A31I_RS05800, 1182734.3.4497.peg, 1182734.3.2857_2.peg, 1182734.3.2987_2.peg, 1182734.3.3700_1.peg, 1182734.3.3701_2.peg, A31I_RS17235